# Biosynthesis of cofactors - Rosistilla oblonga (part 1 of 2)
KEGG pathway rol01240
Organism: Rosistilla oblonga (Prokaryotes > Bacteria > Planctomycetota > Rosistilla)
Genes are placed on KEGG's reference pathway by orthology. The organism may not use every step.
Class: Pathway map

Heme biosynthesis, bacteria, glutamyl-tRNA => coproporphyrin III => heme (module M00926, complete in this genome):
(1) L-Glutamyl-tRNA(Glu) => (S)-4-Amino-5-oxopentanoate. L-Glutamyl-tRNA(Glu) + NADPH + H+ <=> (S)-4-Amino-5-oxopentanoate + tRNA(Glu) + NADP+ (R04109, EC 1.2.1.70). Catalysed by glutamyl-tRNA reductase: hemA (CA51_50010).
(2) (S)-4-Amino-5-oxopentanoate => 5-Aminolevulinate. 5-Aminolevulinate <=> (S)-4-Amino-5-oxopentanoate (R02272, EC 5.4.3.8). Catalysed by glutamate-1-semialdehyde 2,1-aminomutase: hemL (CA51_14510).
(3) 5-Aminolevulinate => Porphobilinogen. 2 5-Aminolevulinate <=> Porphobilinogen + 2 H2O (R00036, EC 4.2.1.24). Catalysed by porphobilinogen synthase: hemB (CA51_10090).
(4) Porphobilinogen => Hydroxymethylbilane. 4 Porphobilinogen + H2O <=> Hydroxymethylbilane + 4 Ammonia (R00084, EC 2.5.1.61). Catalysed by hydroxymethylbilane synthase: hemC (CA51_44590).
(5) Hydroxymethylbilane => Uroporphyrinogen III. Hydroxymethylbilane <=> Uroporphyrinogen III + H2O (R03165, EC 4.2.1.75). Catalysed by uroporphyrinogen III methyltransferase / synthase: nasF (CA51_11370).
(6) Uroporphyrinogen III => Coproporphyrinogen III. Uroporphyrinogen III <=> Coproporphyrinogen III + 4 CO2 (R03197, EC 4.1.1.37). Catalysed by uroporphyrinogen decarboxylase: hemE (CA51_46580).
(7) Coproporphyrinogen III => Coproporphyrin III. Coproporphyrinogen III + 3 Oxygen <=> Coproporphyrin III + 3 Hydrogen peroxide (R04178, EC 1.3.3.15). Catalysed by protoporphyrinogen/coproporphyrinogen III oxidase: hemY_2 (CA51_10660).
(8) Coproporphyrin III => Fe-coproporphyrin III. Fe-coproporphyrin III + 2 H+ <=> Coproporphyrin III + Fe2+ (R11329, EC 4.99.1.9). Catalysed by protoporphyrin/coproporphyrin ferrochelatase: hemH (CA51_12340).
(9) Fe-coproporphyrin III => Heme. Fe-coproporphyrin III + 2 Hydrogen peroxide <=> Heme + 2 CO2 + 4 H2O (R11522, EC 1.3.98.5). Catalysed by hydrogen peroxide-dependent heme synthase: CA51_16620.

Menaquinone biosynthesis, futalosine pathway (module M00930, complete in this genome):
(1) Chorismate => 3-[(1-Carboxyvinyl)oxy]benzoate. Chorismate <=> 3-[(1-Carboxyvinyl)oxy]benzoate + H2O (R10666, EC 4.2.1.151). Catalysed by chorismate dehydratase: mqnA (CA51_35460).
(2) 3-[(1-Carboxyvinyl)oxy]benzoate => 6-Amino-6-deoxyfutalosine. S-Adenosyl-L-methionine + 3-[(1-Carboxyvinyl)oxy]benzoate + H2O <=> 6-Amino-6-deoxyfutalosine + L-Methionine + HCO3- (R10667, EC 2.5.1.120). Catalysed by aminodeoxyfutalosine synthase: mqnE_2 (CA51_40020).
(3) 6-Amino-6-deoxyfutalosine => Futalosine. 6-Amino-6-deoxyfutalosine + H2O <=> Futalosine + Ammonia (R10695, EC 3.5.4.40). Catalysed by aminodeoxyfutalosine deaminase: CA51_37650.
(4) Futalosine => Dehypoxanthine futalosine. Futalosine + H2O <=> Dehypoxanthine futalosine + Hypoxanthine (R08587, EC 3.2.2.26). Catalysed by futalosine hydrolase: mqnB (CA51_17570).
(5) Dehypoxanthine futalosine => Cyclic dehypoxanthine futalosine. Dehypoxanthine futalosine + S-Adenosyl-L-methionine <=> Cyclic dehypoxanthine futalosine + 5'-Deoxyadenosine + L-Methionine (R08588, EC 1.21.98.1). Catalysed by cyclic dehypoxanthinyl futalosine synthase: mqnE_1 (CA51_35470).
(6) Cyclic dehypoxanthine futalosine => 1,4-Dihydroxy-6-naphthoate. Cyclic dehypoxanthine futalosine <=> 1,4-Dihydroxy-6-naphthoate + Glycerone (R08589, EC 4.1.99.29). Catalysed by 5,8-dihydroxy-2-naphthoate synthase: mqnD (CA51_17560).

Pyrimidine ribonucleotide biosynthesis, UMP => UDP/UTP,CDP/CTP (module M00052, complete in this genome):
(1) UMP <=> UDP. ATP + UMP <=> ADP + UDP (R00158, EC 2.7.4.22). Catalysed by uridylate kinase: pyrH (CA51_41290).
(2) UDP <=> UTP. ATP + UDP <=> ADP + UTP (R00156, EC 2.7.4.6). Catalysed by nucleoside-diphosphate kinase: ndk (CA51_31880).
(3) UTP => CTP. ATP + UTP + Ammonia <=> ADP + Orthophosphate + CTP (R00571, EC 6.3.4.2). Catalysed by CTP synthase: pyrG (CA51_09540). Alternatively: ATP + UTP + L-Glutamine + H2O <=> ADP + Orthophosphate + CTP + L-Glutamate (R00573, EC 6.3.4.2). Catalysed by CTP synthase: pyrG.
(4) CTP <=> CDP. ATP + CDP <=> ADP + CTP (R00570, EC 2.7.4.6). Catalysed by nucleoside-diphosphate kinase: ndk.

NAD biosynthesis, aspartate => quinolinate => NAD (module M00115, complete in this genome):
(1) L-Aspartate => Iminoaspartate. L-Aspartate + Oxygen <=> Iminoaspartate + Hydrogen peroxide (R00481, EC 1.4.3.16). Catalysed by L-aspartate oxidase: nadB (CA51_45210).
(2) Iminoaspartate => Quinolinate. Quinolinate + 2 H2O + Orthophosphate <=> Iminoaspartate + Glycerone phosphate (R04292, EC 2.5.1.72). Catalysed by quinolinate synthase: nadA (CA51_44140).
(3) Quinolinate => Nicotinate D-ribonucleotide. Nicotinate D-ribonucleotide + Diphosphate + CO2 <=> Quinolinate + 5-Phospho-alpha-D-ribose 1-diphosphate (R03348, EC 2.4.2.19). Catalysed by nicotinate-nucleotide pyrophosphorylase (carboxylating): nadC (CA51_34140).
(4) Nicotinate D-ribonucleotide => Deamino-NAD+. ATP + Nicotinate D-ribonucleotide <=> Diphosphate + Deamino-NAD+ (R03005, EC 2.7.7.18). Catalysed by nicotinate-nucleotide adenylyltransferase: nadD (CA51_03270).
(5) Deamino-NAD+ => NAD+. ATP + Deamino-NAD+ + L-Glutamine + H2O <=> AMP + Diphosphate + NAD+ + L-Glutamate (R00257, EC 6.3.5.1). Catalysed by NAD+ synthase (glutamine-hydrolysing): nadE (CA51_11230).

Pantothenate biosynthesis, valine/L-aspartate => pantothenate (module M00119, complete in this genome):
(1) L-Valine <=> 3-Methyl-2-oxobutanoic acid. L-Valine + 2-Oxoglutarate <=> 3-Methyl-2-oxobutanoic acid + L-Glutamate (R01214, EC 2.6.1.42). Catalysed by branched-chain amino acid aminotransferase: ilvE_1 (CA51_21930), ilvE_2 (CA51_45080).
(2) 3-Methyl-2-oxobutanoic acid => 2-Dehydropantoate. 5,10-Methylenetetrahydrofolate + 3-Methyl-2-oxobutanoic acid + H2O <=> Tetrahydrofolate + 2-Dehydropantoate (R01226, EC 2.1.2.11). Catalysed by 3-methyl-2-oxobutanoate hydroxymethyltransferase: panB (CA51_17300).
(3) 2-Dehydropantoate => (R)-Pantoate. (R)-Pantoate + NADP+ <=> 2-Dehydropantoate + NADPH + H+ (R02472, EC 1.1.1.169). Catalysed by 2-dehydropantoate 2-reductase: CA51_20980.
(4) New starting compound: L-Aspartate => beta-Alanine. L-Aspartate <=> beta-Alanine + CO2 (R00489, EC 4.1.1.11). Catalysed by aspartate 1-decarboxylase: panD (CA51_05160).
(5) (R)-Pantoate + beta-Alanine => Pantothenate. ATP + (R)-Pantoate + beta-Alanine <=> AMP + Diphosphate + Pantothenate (R02473, EC 6.3.2.1). Catalysed by pantoate--beta-alanine ligase: panC (CA51_49140).

Coenzyme A biosynthesis, pantothenate => CoA (module M00120, complete in this genome):
(1) Pantothenate => D-4'-Phosphopantothenate. ATP + Pantothenate <=> ADP + D-4'-Phosphopantothenate (R03018, EC 2.7.1.33). Catalysed by type III pantothenate kinase: coaX (CA51_18520).
(2) D-4'-Phosphopantothenate => (R)-4'-Phosphopantothenoyl-L-cysteine. CTP + D-4'-Phosphopantothenate + L-Cysteine <=> CMP + Diphosphate + (R)-4'-Phosphopantothenoyl-L-cysteine (R04231, EC 6.3.2.5). Catalysed by phosphopantothenoylcysteine decarboxylase / phosphopantothenate---cysteine ligase: coaBC_2 (CA51_47800).
(3) (R)-4'-Phosphopantothenoyl-L-cysteine => Pantetheine 4'-phosphate. (R)-4'-Phosphopantothenoyl-L-cysteine <=> Pantetheine 4'-phosphate + CO2 (R03269, EC 4.1.1.36). Catalysed by phosphopantothenoylcysteine decarboxylase / phosphopantothenate---cysteine ligase: coaBC_2.
(4) Pantetheine 4'-phosphate => Dephospho-CoA. ATP + Pantetheine 4'-phosphate <=> Diphosphate + Dephospho-CoA (R03035, EC 2.7.7.3). Catalysed by pantetheine-phosphate adenylyltransferase: coaD (CA51_18960).
(5) Dephospho-CoA => CoA. ATP + Dephospho-CoA <=> ADP + CoA (R00130, EC 2.7.1.24). Catalysed by dephospho-CoA kinase: coaE (CA51_43320).

Biotin biosynthesis, pimeloyl-ACP/CoA => biotin (module M00123, complete in this genome):
(1) Pimeloyl-[acyl-carrier protein] => 8-Amino-7-oxononanoate. Pimeloyl-[acyl-carrier protein] + L-Alanine <=> 8-Amino-7-oxononanoate + Acyl-carrier protein + CO2 (R10124, EC 2.3.1.47). Catalysed by 8-amino-7-oxononanoate synthase: bioF_1 (CA51_49660), bioF_2 (CA51_52120).
(2) New starting compound: Pimeloyl-CoA => 8-Amino-7-oxononanoate. Pimeloyl-CoA + L-Alanine <=> 8-Amino-7-oxononanoate + CoA + CO2 (R03210, EC 2.3.1.47). Catalysed by 8-amino-7-oxononanoate synthase: bioF_1, bioF_2.
(3) 8-Amino-7-oxononanoate => 7,8-Diaminononanoate. S-Adenosyl-L-methionine + 8-Amino-7-oxononanoate <=> S-Adenosyl-4-methylthio-2-oxobutanoate + 7,8-Diaminononanoate (R03231, EC 2.6.1.62). Catalysed by adenosylmethionine---8-amino-7-oxononanoate aminotransferase: bioK (CA51_09160).
(4) 7,8-Diaminononanoate => Dethiobiotin. ATP + 7,8-Diaminononanoate + CO2 <=> ADP + Orthophosphate + Dethiobiotin (R03182, EC 6.3.3.3). Catalysed by dethiobiotin synthetase: bioD1 (CA51_32870).
(5) Dethiobiotin => Biotin. Dethiobiotin + Sulfur donor + 2 S-Adenosyl-L-methionine + 2 e- + 2 H+ <=> Biotin + 2 L-Methionine + 2 5'-Deoxyadenosine (R01078, EC 2.8.1.6). Catalysed by biotin synthase: bioB (CA51_23820).

Molybdenum cofactor biosynthesis, GTP => molybdenum cofactor (module M00880, complete in this genome):
(1) GTP => (8S)-3',8-Cyclo-7,8-dihydroguanosine 5'-triphosphate. GTP + S-Adenosyl-L-methionine + Reduced acceptor <=> (8S)-3',8-Cyclo-7,8-dihydroguanosine 5'-triphosphate + 5'-Deoxyadenosine + L-Methionine + Acceptor (R09394, EC 4.1.99.22). Catalysed by GTP 3',8-cyclase: moaA (CA51_05550).
(2) (8S)-3',8-Cyclo-7,8-dihydroguanosine 5'-triphosphate => Precursor Z. (8S)-3',8-Cyclo-7,8-dihydroguanosine 5'-triphosphate + H2O <=> Precursor Z + Diphosphate (R11372, EC 4.6.1.17). Catalysed by cyclic pyranopterin monophosphate synthase: moaC (CA51_36290).
(3) Precursor Z => Molybdopterin. Precursor Z + 2 Thiocarboxy-[sulfur-carrier protein] <=> Molybdopterin + 2 Sulfur-carrier protein (R09395, EC 2.8.1.12). Catalysed by molybdopterin synthase catalytic subunit: moaE (CA51_05960).
(4) Molybdopterin => Adenylated molybdopterin. ATP + Molybdopterin <=> Diphosphate + Adenylated molybdopterin (R09726, EC 2.7.7.75). Catalysed by molybdopterin adenylyltransferase: mog (CA51_41990).
(5) Adenylated molybdopterin => Molybdoenzyme molybdenum cofactor. Adenylated molybdopterin + Molybdate <=> Molybdoenzyme molybdenum cofactor + AMP + H2O (R09735, EC 2.10.1.1). Catalysed by molybdopterin molybdotransferase: moeA (CA51_02000).

Adenine ribonucleotide biosynthesis, IMP => ADP,ATP (module M00049, complete in this genome):
(1) IMP => N6-(1,2-Dicarboxyethyl)-AMP. GTP + IMP + L-Aspartate <=> GDP + Orthophosphate + N6-(1,2-Dicarboxyethyl)-AMP (R01135, EC 6.3.4.4). Catalysed by adenylosuccinate synthase: purA (CA51_38370).
(2) N6-(1,2-Dicarboxyethyl)-AMP => AMP. N6-(1,2-Dicarboxyethyl)-AMP <=> Fumarate + AMP (R01083, EC 4.3.2.2). Catalysed by adenylosuccinate lyase: purB (CA51_21420).
(3) AMP => ADP. ATP + AMP <=> 2 ADP (R00127, EC 2.7.4.3). Catalysed by adenylate kinase: adk_2 (CA51_18220), adk_3 (CA51_45070).
(4) ADP => ATP. ATP + NDP <=> ADP + Nucleoside triphosphate (R00331, EC 2.7.4.6). Catalysed by nucleoside-diphosphate kinase: ndk.

Heme biosynthesis, plants and bacteria, glutamate => heme (module M00121, partly present):
(1) L-Glutamate => L-Glutamyl-tRNA(Glu). tRNA(Glu) + L-Glutamate + ATP <=> L-Glutamyl-tRNA(Glu) + Diphosphate + AMP (R05578, EC 6.1.1.17). Catalysed by glutamyl-tRNA synthetase: gltX_1 (CA51_10440), gltX_2 (CA51_33320).
(2) L-Glutamyl-tRNA(Glu) => (S)-4-Amino-5-oxopentanoate. Reaction R04109 (hemA), as in step 1 of module M00926.
(3) (S)-4-Amino-5-oxopentanoate => 5-Aminolevulinate. Reaction R02272 (hemL), as in step 2 of module M00926.
(4) 5-Aminolevulinate => Porphobilinogen. Reaction R00036 (hemB), as in step 3 of module M00926.
(5) Porphobilinogen => Hydroxymethylbilane. Reaction R00084 (hemC), as in step 4 of module M00926.
(6) Hydroxymethylbilane => Uroporphyrinogen III. Reaction R03165 (nasF), as in step 5 of module M00926.
(7) Uroporphyrinogen III => Coproporphyrinogen III. Reaction R03197 (hemE), as in step 6 of module M00926.
(8) Coproporphyrinogen III => Protoporphyrinogen IX. Reaction R03220 or R06895. No gene is listed for this step.
(9) Protoporphyrinogen IX => Protoporphyrin. Protoporphyrinogen IX + 3 Oxygen <=> Protoporphyrin + 3 Hydrogen peroxide (R03222, EC 1.3.3.4). Catalysed by protoporphyrinogen/coproporphyrinogen III oxidase: hemY_2.
(10) Protoporphyrin => Heme. Protoporphyrin + Fe2+ <=> Heme + 2 H+ (R00310, EC 4.98.1.1). Catalysed by protoporphyrin/coproporphyrin ferrochelatase: hemH.

Cobalamin biosynthesis, cobyrinate a,c-diamide => cobalamin (module M00122, partly present):
(1) Cob(II)yrinate a,c diamide => Adenosyl cobyrinate a,c diamide. 2 ATP + 2 Cob(II)yrinate a,c diamide + [Reduced NADPH---hemoprotein reductase] <=> 2 Triphosphate + 2 Adenosyl cobyrinate a,c diamide + [Oxidized NADPH---hemoprotein reductase] (R12184, EC 2.5.1.17). Catalysed by cob(I)alamin adenosyltransferase: yvqK (CA51_04870); cob(I)alamin adenosyltransferase: cobO (CA51_47000).
(2) Adenosyl cobyrinate a,c diamide => Adenosyl cobyrinate hexaamide. Adenosyl cobyrinate a,c diamide + 4 L-Glutamine + 4 ATP + 4 H2O <=> Adenosyl cobyrinate hexaamide + 4 L-Glutamate + 4 Orthophosphate + 4 ADP (R05225, EC 6.3.5.10). Catalysed by adenosylcobyric acid synthase: cobQ (CA51_46990).
(3) Adenosyl cobyrinate hexaamide => Adenosyl cobinamide. ATP + Adenosyl cobyrinate hexaamide + (R)-1-Aminopropan-2-ol <=> ADP + Orthophosphate + Adenosyl cobinamide (R07302, EC 6.3.1.10). Catalysed by adenosylcobinamide-phosphate synthase: CA51_47050.
(4) Adenosyl cobinamide => Adenosyl cobinamide phosphate. Adenosyl cobinamide + ATP <=> Adenosyl cobinamide phosphate + ADP (R05221, EC 2.7.1.156). Catalysed by adenosylcobinamide kinase / adenosylcobinamide-phosphate guanylyltransferase: cobU (CA51_47010). Alternatively: Adenosyl cobinamide + GTP <=> Adenosyl cobinamide phosphate + GDP (R06558, EC 2.7.1.156). Catalysed by adenosylcobinamide kinase / adenosylcobinamide-phosphate guanylyltransferase: cobU.
Alternative to steps 3-4: Adenosyl cobyrinate hexaamide => Adenosyl cobinamide phosphate. Adenosyl cobyrinate hexaamide + D-1-Aminopropan-2-ol O-phosphate + ATP <=> Adenosyl cobinamide phosphate + ADP + Orthophosphate (R06529, EC 6.3.1.10). Catalysed by adenosylcobinamide-phosphate synthase: CA51_47050.
(5) Adenosyl cobinamide phosphate => Adenosine-GDP-cobinamide. Adenosyl cobinamide phosphate + GTP <=> Adenosine-GDP-cobinamide + Diphosphate (R05222, EC 2.7.7.62). Catalysed by adenosylcobinamide kinase / adenosylcobinamide-phosphate guanylyltransferase: cobU.
(6) New starting compound: Dimethylbenzimidazole => N1-(5-Phospho-alpha-D-ribosyl)-5,6-dimethylbenzimidazole. Nicotinate D-ribonucleotide + Dimethylbenzimidazole <=> Nicotinate + N1-(5-Phospho-alpha-D-ribosyl)-5,6-dimethylbenzimidazole + H+ (R04148, EC 2.4.2.21). Catalysed by nicotinate-nucleotide--dimethylbenzimidazole phosphoribosyltransferase: cobT (CA51_47100).
(7) N1-(5-Phospho-alpha-D-ribosyl)-5,6-dimethylbenzimidazole => alpha-Ribazole. Reaction R04594. No gene is listed for this step.
(8) Adenosine-GDP-cobinamide + alpha-Ribazole => Cobamide coenzyme. Cobamide coenzyme + GMP <=> Adenosine-GDP-cobinamide + alpha-Ribazole (R05223, EC 2.7.8.26). Catalysed by adenosylcobinamide-GDP ribazoletransferase: cobS (CA51_47110).

Pimeloyl-ACP biosynthesis, BioC-BioH pathway, malonyl-ACP => pimeloyl-ACP (module M00572, partly present):
(1) Malonyl-[acyl-carrier protein] => Malonyl-[acp] methyl ester. Reaction R09543. No gene is listed for this step.
(2) Malonyl-[acp] methyl ester => 3-Ketoglutaryl-[acp] methyl ester. Malonyl-[acp] methyl ester + Malonyl-[acyl-carrier protein] <=> 3-Ketoglutaryl-[acp] methyl ester + CO2 + Acyl-carrier protein (R10115, EC 2.3.1.179). Catalysed by 3-oxoacyl-[acyl-carrier-protein] synthase II: fabF_1 (CA51_03130), fabF_2 (CA51_04130), fabF_3 (CA51_13740), fabF_4 (CA51_19920), fabF_5 (CA51_36760), fabF_6 (CA51_36770), fabF_7 (CA51_52900).
(3) 3-Ketoglutaryl-[acp] methyl ester => 3-Hydroxyglutaryl-[acp] methyl ester. 3-Ketoglutaryl-[acp] methyl ester + NADPH + H+ <=> 3-Hydroxyglutaryl-[acp] methyl ester + NADP+ (R10116, EC 1.1.1.100). Catalysed by 3-oxoacyl-[acyl-carrier protein] reductase: fabG_1 (CA51_03110), fabG_2 (CA51_12020), fabG_4 (CA51_22800), fabG_8 (CA51_50180).
(4) 3-Hydroxyglutaryl-[acp] methyl ester => Enoylglutaryl-[acp] methyl ester. 3-Hydroxyglutaryl-[acp] methyl ester <=> Enoylglutaryl-[acp] methyl ester + H2O (R10117, EC 4.2.1.59). Catalysed by 3-hydroxyacyl-[acyl-carrier-protein] dehydratase: fabZ_1 (CA51_37430), fabZ_2 (CA51_45330), fabZ_3 (CA51_52910), fabZ_4 (CA51_52930).
(5) Enoylglutaryl-[acp] methyl ester => Glutaryl-[acp] methyl ester. Enoylglutaryl-[acp] methyl ester + NADPH + H+ <=> Glutaryl-[acp] methyl ester + NADP+ (R10118, EC 1.3.1.10). Catalysed by enoyl-[acyl-carrier protein] reductase I: fabI_1 (CA51_21640), fabI_2 (CA51_37420).
(6) Glutaryl-[acp] methyl ester => 3-Ketopimeloyl-[acp] methyl ester. Glutaryl-[acp] methyl ester + Malonyl-[acyl-carrier protein] <=> 3-Ketopimeloyl-[acp] methyl ester + CO2 + Acyl-carrier protein (R10119, EC 2.3.1.179). Catalysed by 3-oxoacyl-[acyl-carrier-protein] synthase II: fabF_1, fabF_2, fabF_3, fabF_4, fabF_5, fabF_6, fabF_7.
(7) 3-Ketopimeloyl-[acp] methyl ester => 3-Hydroxypimeloyl-[acp] methyl ester. 3-Ketopimeloyl-[acp] methyl ester + NADPH + H+ <=> 3-Hydroxypimeloyl-[acp] methyl ester + NADP+ (R10120, EC 1.1.1.100). Catalysed by 3-oxoacyl-[acyl-carrier protein] reductase: fabG_1, fabG_2, fabG_4, fabG_8.
(8) 3-Hydroxypimeloyl-[acp] methyl ester => Enoylpimeloyl-[acp] methyl ester. 3-Hydroxypimeloyl-[acp] methyl ester <=> Enoylpimeloyl-[acp] methyl ester + H2O (R10121, EC 4.2.1.59). Catalysed by 3-hydroxyacyl-[acyl-carrier-protein] dehydratase: fabZ_1, fabZ_2, fabZ_3, fabZ_4.
(9) Enoylpimeloyl-[acp] methyl ester => Pimeloyl-[acyl-carrier protein] methyl ester. Enoylpimeloyl-[acp] methyl ester + NADPH + H+ <=> Pimeloyl-[acyl-carrier protein] methyl ester + NADP+ (R10122, EC 1.3.1.10). Catalysed by enoyl-[acyl-carrier protein] reductase I: fabI_1, fabI_2.
(10) Pimeloyl-[acyl-carrier protein] methyl ester => Pimeloyl-[acyl-carrier protein]. Pimeloyl-[acyl-carrier protein] methyl ester + H2O <=> Pimeloyl-[acyl-carrier protein] + Methanol (R09725, EC 3.1.1.85). Catalysed by pimeloyl-[acyl-carrier protein] methyl ester esterase: CA51_29880.

Riboflavin biosynthesis, plants and bacteria, GTP => riboflavin/FMN/FAD (module M00125, partly present):
(1) GTP => 2,5-Diamino-6-(5-phospho-D-ribosylamino)pyrimidin-4(3H)-one. GTP + 4 H2O <=> Formate + 2,5-Diamino-6-(5-phospho-D-ribosylamino)pyrimidin-4(3H)-one + 2 Orthophosphate (R00425, EC 3.5.4.25). Catalysed by 3,4-dihydroxy 2-butanone 4-phosphate synthase / GTP cyclohydrolase II: ribBA (CA51_45240).
(2) 2,5-Diamino-6-(5-phospho-D-ribosylamino)pyrimidin-4(3H)-one => 5-Amino-6-(5'-phosphoribosylamino)uracil. 2,5-Diamino-6-(5-phospho-D-ribosylamino)pyrimidin-4(3H)-one + H2O <=> 5-Amino-6-(5'-phosphoribosylamino)uracil + Ammonia (R03459, EC 3.5.4.26). Catalysed by diaminohydroxyphosphoribosylaminopyrimidine deaminase / 5-amino-6-(5-phosphoribosylamino)uracil reductase: ribD (CA51_26100).
(3) 5-Amino-6-(5'-phosphoribosylamino)uracil => 5-Amino-6-(5'-phospho-D-ribitylamino)uracil. 5-Amino-6-(5'-phospho-D-ribitylamino)uracil + NADP+ <=> 5-Amino-6-(5'-phosphoribosylamino)uracil + NADPH + H+ (R03458, EC 1.1.1.193). Catalysed by diaminohydroxyphosphoribosylaminopyrimidine deaminase / 5-amino-6-(5-phosphoribosylamino)uracil reductase: ribD.
(4) 5-Amino-6-(5'-phospho-D-ribitylamino)uracil => 5-Amino-6-(1-D-ribitylamino)uracil. Reaction R07280. No gene is listed for this step.
(5) New starting compound: D-Ribulose 5-phosphate => L-3,4-Dihydroxybutan-2-one 4-phosphate. D-Ribulose 5-phosphate <=> L-3,4-Dihydroxybutan-2-one 4-phosphate + Formate (R07281, EC 4.1.99.12). Catalysed by 3,4-dihydroxy 2-butanone 4-phosphate synthase / GTP cyclohydrolase II: ribBA.
(6) 5-Amino-6-(1-D-ribitylamino)uracil + L-3,4-Dihydroxybutan-2-one 4-phosphate => 6,7-Dimethyl-8-(D-ribityl)lumazine. 5-Amino-6-(1-D-ribitylamino)uracil + L-3,4-Dihydroxybutan-2-one 4-phosphate <=> 6,7-Dimethyl-8-(D-ribityl)lumazine + 2 H2O + Orthophosphate (R04457, EC 2.5.1.78). Catalysed by 6,7-dimethyl-8-ribityllumazine synthase: ribH (CA51_43340).
(7) 6,7-Dimethyl-8-(D-ribityl)lumazine => Riboflavin. 2 6,7-Dimethyl-8-(D-ribityl)lumazine <=> Riboflavin + 5-Amino-6-(1-D-ribitylamino)uracil (R00066, EC 2.5.1.9). Catalysed by riboflavin synthase: ribE (CA51_02570).
(8) Riboflavin => FMN. ATP + Riboflavin <=> ADP + FMN (R00549, EC 2.7.1.26). Catalysed by riboflavin kinase / FMN adenylyltransferase: ribF (CA51_08700).
(9) FMN => FAD. ATP + FMN <=> Diphosphate + FAD (R00161, EC 2.7.7.2). Catalysed by riboflavin kinase / FMN adenylyltransferase: ribF.
